Folate biosynthesis - Actinoplanes sp. SE50/110
KEGG pathway ase00790
Organism: Actinoplanes sp. SE50/110 (Prokaryotes > Bacteria > Actinomycetota > Actinoplanes)
Projected from a reference pathway through KEGG orthologs, so not all of it need apply to this organism.
Class: Metabolism > Metabolism of cofactors and vitamins

[Tetrahydrofolate biosynthesis, GTP => THF (module M00126, complete in this genome)]
Step 1: GTP => Formamidopyrimidine nucleoside triphosphate. GTP + H2O <=> Formamidopyrimidine nucleoside triphosphate (R00428, EC 3.5.4.16). Catalysed by GTP cyclohydrolase IA: folE (ACPL_8089).
Step 2: Formamidopyrimidine nucleoside triphosphate => 2,5-Diaminopyrimidine nucleoside triphosphate. Formamidopyrimidine nucleoside triphosphate + H2O <=> 2,5-Diaminopyrimidine nucleoside triphosphate + Formate (R05046, EC 3.5.4.16). Catalysed by GTP cyclohydrolase IA: folE.
Step 3: 2,5-Diaminopyrimidine nucleoside triphosphate <=> 2,5-Diamino-6-(5'-triphosphoryl-3',4'-trihydroxy-2'-oxopentyl)-amino-4-oxopyrimidine (R05048, EC 3.5.4.16). Catalysed by GTP cyclohydrolase IA: folE.
Step 4: 2,5-Diamino-6-(5'-triphosphoryl-3',4'-trihydroxy-2'-oxopentyl)-amino-4-oxopyrimidine => 7,8-Dihydroneopterin 3'-triphosphate. 7,8-Dihydroneopterin 3'-triphosphate + H2O <=> 2,5-Diamino-6-(5'-triphosphoryl-3',4'-trihydroxy-2'-oxopentyl)-amino-4-oxopyrimidine (R04639, EC 3.5.4.16). Catalysed by GTP cyclohydrolase IA: folE.
Step 5: 7,8-Dihydroneopterin 3'-triphosphate => Dihydroneopterin phosphate. Reaction R04638. No gene is listed for this step.
Step 6: Dihydroneopterin phosphate => 7,8-Dihydroneopterin. Reaction R04621. No gene is listed for this step.
- Alternative to steps 5-6: 7,8-Dihydroneopterin 3'-triphosphate => 7,8-Dihydroneopterin. 7,8-Dihydroneopterin 3'-triphosphate + 3 H2O <=> 7,8-Dihydroneopterin + 3 Orthophosphate (R04620, EC 3.1.3.1). Catalysed by alkaline phosphatase: phoA (ACPL_6867); alkaline phosphatase D: phoD (ACPL_2830), phoD (ACPL_6392).
Step 7: 7,8-Dihydroneopterin => 6-(Hydroxymethyl)-7,8-dihydropterin. 7,8-Dihydroneopterin <=> Glycolaldehyde + 6-(Hydroxymethyl)-7,8-dihydropterin (R03504, EC 4.1.2.25). Catalysed by 7,8-dihydroneopterin aldolase/epimerase/oxygenase: sulD (ACPL_8078).
Step 8: 6-(Hydroxymethyl)-7,8-dihydropterin => 6-Hydroxymethyl-7,8-dihydropterin diphosphate. ATP + 6-(Hydroxymethyl)-7,8-dihydropterin <=> AMP + 6-Hydroxymethyl-7,8-dihydropterin diphosphate (R03503, EC 2.7.6.3). Catalysed by 2-amino-4-hydroxy-6-hydroxymethyldihydropteridine diphosphokinase: folK (ACPL_8077).
Step 9: From the product of step 7: 6-(Hydroxymethyl)-7,8-dihydropterin => Dihydropteroate. 6-(Hydroxymethyl)-7,8-dihydropterin + 4-Aminobenzoate <=> Dihydropteroate + H2O (R03066, EC 2.5.1.15). Catalysed by dihydropteroate synthase: folP (ACPL_3037), folP (ACPL_8079).
Step 10: From the product of step 8: 6-Hydroxymethyl-7,8-dihydropterin diphosphate => Dihydropteroate. 6-Hydroxymethyl-7,8-dihydropterin diphosphate + 4-Aminobenzoate <=> Diphosphate + Dihydropteroate (R03067, EC 2.5.1.15). Catalysed by dihydropteroate synthase: folP.
Step 11: Dihydropteroate => Dihydrofolate. ATP + Dihydropteroate + L-Glutamate <=> ADP + Orthophosphate + Dihydrofolate (R02237, EC 6.3.2.12, 6.3.2.17). Catalysed by dihydrofolate synthase / folylpolyglutamate synthase: folC (ACPL_1361).
Step 12: Dihydrofolate <=> Tetrahydrofolate. Tetrahydrofolate + NAD+ <=> Dihydrofolate + NADH + H+ (R00936, EC 1.5.1.3). Catalysed by dihydrofolate reductase: folA (ACPL_7079). Alternatively: Tetrahydrofolate + NADP+ <=> Dihydrofolate + NADPH + H+ (R00939, EC 1.5.1.3). Catalysed by dihydrofolate reductase: folA.

[Further reactions]
- GTP => 2,5-Diamino-6-(5-phospho-D-ribosylamino)pyrimidin-4(3H)-one. GTP + 4 H2O <=> Formate + 2,5-Diamino-6-(5-phospho-D-ribosylamino)pyrimidin-4(3H)-one + 2 Orthophosphate (R00425, EC 3.5.4.25). Catalysed by GTP cyclohydrolase II: ribA (ACPL_3070), ribA (ACPL_676); 3,4-dihydroxy 2-butanone 4-phosphate synthase / GTP cyclohydrolase II: ribA (ACPL_6454).
- GTP => (8S)-3',8-Cyclo-7,8-dihydroguanosine 5'-triphosphate. GTP + S-Adenosyl-L-methionine + Reduced acceptor <=> (8S)-3',8-Cyclo-7,8-dihydroguanosine 5'-triphosphate + 5'-Deoxyadenosine + L-Methionine + Acceptor (R09394, EC 4.1.99.22). Catalysed by GTP 3',8-cyclase: moaA (ACPL_8321).
- (8S)-3',8-Cyclo-7,8-dihydroguanosine 5'-triphosphate => Precursor Z. (8S)-3',8-Cyclo-7,8-dihydroguanosine 5'-triphosphate + H2O <=> Precursor Z + Diphosphate (R11372, EC 4.6.1.17). Catalysed by cyclic pyranopterin monophosphate synthase: moaC (ACPL_8333).
- 7,8-Dihydroneopterin => 7,8-Dihydroxanthopterin. 7,8-Dihydroneopterin + Oxygen <=> 7,8-Dihydroxanthopterin + Formate + Glycolaldehyde (R11037, EC 1.13.11.81). Catalysed by 7,8-dihydroneopterin aldolase/epimerase/oxygenase: sulD.
- 7,8-Dihydroneopterin <=> 7,8-Dihydromonapterin (R11073, EC 5.1.99.8). Catalysed by 7,8-dihydroneopterin aldolase/epimerase/oxygenase: sulD.
- Dihydrofolate <=> Folate. Dihydrofolate + NAD+ <=> Folate + NADH + H+ (R02235, EC 1.5.1.3). Catalysed by dihydrofolate reductase: folA.
- Folate => Tetrahydrofolate. Tetrahydrofolate + 2 NAD+ <=> Folate + 2 NADH + 2 H+ (R00937, EC 1.5.1.3). Catalysed by dihydrofolate reductase: folA.
- Tetrahydrofolate <=> THF-L-glutamate. ATP + Tetrahydrofolate + L-Glutamate <=> ADP + Orthophosphate + THF-L-glutamate (R00942, EC 6.3.2.17). Catalysed by dihydrofolate synthase / folylpolyglutamate synthase: folC.
- Folate => Tetrahydrofolate. Tetrahydrofolate + 2 NADP+ <=> Folate + 2 NADPH + 2 H+ (R00940, EC 1.5.1.3). Catalysed by dihydrofolate reductase: folA.
- Dihydrofolate <=> Folate. Dihydrofolate + NADP+ <=> Folate + NADPH + H+ (R02236, EC 1.5.1.3). Catalysed by dihydrofolate reductase: folA.
- 4a-Hydroxytetrahydrobiopterin => Dihydrobiopterin. 4a-Hydroxytetrahydrobiopterin <=> Dihydrobiopterin + H2O (R04734, EC 4.2.1.96). Catalysed by 4a-hydroxytetrahydrobiopterin dehydratase: ACPL_5160, ACPL_5536.
- 7,8-Dihydrobiopterin => Tetrahydrobiopterin. Tetrahydrobiopterin + NADP+ <=> 7,8-Dihydrobiopterin + NADPH + H+ (R11765, EC 1.5.1.3). Catalysed by dihydrofolate reductase: folA.
- Chorismate => 4-Amino-4-deoxychorismate. Chorismate + L-Glutamine <=> 4-Amino-4-deoxychorismate + L-Glutamate (R01716, EC 2.6.1.85). Catalysed by para-aminobenzoate synthetase component II: trpG (ACPL_167); para-aminobenzoate synthetase component I: pabB (ACPL_4410).
- 4-Amino-4-deoxychorismate => 4-Aminobenzoate. 4-Amino-4-deoxychorismate <=> 4-Aminobenzoate + Pyruvate (R05553, EC 4.1.3.38). Catalysed by 4-amino-4-deoxychorismate lyase: pabC (ACPL_7954).
- THF-polyglutamate <=> THF-polyglutamate. ATP + THF-polyglutamate(n) + L-Glutamate <=> ADP + Orthophosphate + THF-polyglutamate(n+1) (R04241, EC 6.3.2.17). Catalysed by dihydrofolate synthase / folylpolyglutamate synthase: folC.

[Other genes on the map]
- [EC:3.1.3.1]

[Modules complete in this genome]
- Tetrahydrofolate biosynthesis, GTP => THF (M00126)
